One subsystem of Generated by homology with MetaCyc database (JunGeng/Microbiota-D3), a genome-scale metabolic model of Streptococcus vestibularis ATCC 49124: 4 reactions and 4 genes.

reaction | equation | compartment | EC | gene rule | PMID
glucokinase;alpha-D-glucopyranose 6-kinase;ATP:D-glucose 6-phosphotransferase;hexokinase | ATP + D-Glucose -> ADP + D-glucose-6-phosphate + H+ | system | 2.7.1.1, 2.7.1.2 | EL076_RS03860 [WP_003094633.1] | -
phosphohexose isomerase;phosphoglucose isomerase;glucose-6-phosphate isomerase;Glucose-6-phosphate isomerase;glucose 6-phosphate isomerase | D-glucose-6-phosphate <-> beta-D-fructofuranose 6-phosphate | system | 5.3.1.9 | WP_003098105.1 | -
glutamine:fructose-6-phosphate amidotransferase;D-glucosamine-6-phosphate synthase;glutaminemdashfructose-6-phosphate transaminase;glucosamine:fructose-6-phosphate aminotransferase;L-glutaminemdashD-fructose-6-phosphate aminotransferase;glucosamine-fructose-6-phosphate aminotransferase | beta-D-fructofuranose 6-phosphate + L-glutamine <-> D-Glucosamine phosphate + L-glutamate | system | 2.6.1.16 | WP_003097357.1 | -
UDP-N-acetylglucosamine pyrophosphorylase;N-acetylglucosamine-1-phosphate uridylyltransferase;N-acetylglucosamine-1-phosphate uridyltransferase;UDP-N-acetylglucosamine diphosphorylase | N-acetyl-alpha-D-glucosamine 1-phosphate + H+ + UTP -> diphosphate + UDP-N-acetyl-alpha-D-glucosamine | system | 2.7.7.23 | WP_003097650.1 | -

Genes: WP_003097357.1, EL076_RS03860, WP_003098105.1, WP_003097650.1

Subsystem: UDP-N-acetyl-D-glucosamine biosynthesis II